One subsystem of AGORA2 Shigella dysenteriae CDC 74 1112, a genome-scale metabolic model of Shigella dysenteriae CDC 74 1112, version 2.01: 12 reactions and 10 genes.

- 3-methyl-2-oxobutanoate + H2O + 5,10-Methylenetetrahydrofolate => 2-Dehydropantoate + 5,6,7,8-Tetrahydrofolate in the cytosol. 3-methyl-2-oxobutanoate hydroxymethyltransferase (EC 2.1.2.11), encoded by 941429.3.3864.peg. MetaNetX MNXR3626.
- 2-Dehydropantoate + H+ + NADPH => NADP+ + (R)-Pantoate in the cytosol. 2-dehydropantoate 2-reductase (EC 1.1.1.169), encoded by 941429.3.3746.peg.
- beta-alanine + ATP + (R)-Pantoate => AMP + H+ + (R)-Pantothenate + Diphosphate in the cytosol. pantothenate synthase (EC 6.3.2.1), encoded by 941429.3.3865.peg. MetaNetX MNXR4088.
- ATP + (R)-Pantothenate => D-4-Phosphopantothenate + ADP + H+ in the cytosol. Pantothenate Kinase (EC 2.7.1.33), encoded by 941429.3.3196_7.peg. Rhea 16376; KEGG R03018; MetaNetX MNXR103050.
- D-4-Phosphopantothenate + ATP + L-cysteine => N-((R)-4-Phosphopantothenoyl)-L-cysteine + AMP + H+ + Diphosphate in the cytosol. Phosphopantothenate-Cysteine Ligase (EC 6.3.2.-, 6.3.2.5), encoded by SDB_RS14880. Rhea 25159; KEGG R04230; MetaNetX MNXR103120.
- N-((R)-4-Phosphopantothenoyl)-L-cysteine + H+ => CO2 + Pantetheine 4-phosphate in the cytosol. Phosphopantothenoylcysteine Decarboxylase (EC 4.1.1.36), encoded by 941429.3.1198.peg. Rhea 16796; KEGG R03269; MetaNetX MNXR103098.
- ATP + H+ + Pantetheine 4-phosphate => Dephospho-CoA + Diphosphate in the cytosol. Phosphopantetheine Adenylyltransferase (Ec 2.7.7.3), encoded by 941429.3.1203_15.peg. MetaNetX MNXR4514.
- ATP + Dephospho-CoA => ADP + CoA + H+ in the cytosol. Dephospho Coenzyme A Kinase (EC 2.7.1.24), encoded by 941429.3.4672_12.peg. Rhea 18248; KEGG R00130; MetaNetX MNXR97762.
- ATP + pantetheine <=> ADP + H+ + Pantetheine 4-phosphate in the cytosol. ATP:Pantothenate 4-Phosphotransferase (EC 2.7.1.33), encoded by 941429.3.3196_7.peg. MetaNetX MNXR5843.
- D-4-Phosphopantothenate + CTP + L-cysteine => N-((R)-4-Phosphopantothenoyl)-L-cysteine + CMP + H+ + Diphosphate in the cytosol. (R)-4-Phosphopantothenate:L-Cysteine Ligase Ec:6.3.2.5, encoded by 941429.3.1198.peg. MetaNetX MNXR4400.
- apoprotein + CoA => acyl carrier protein + H+ + adenosine 3,5-bismonophosphate(4-) in the cytosol. acyl-carrier protein synthase (EC 2.7.8.7), encoded by SDB_RS14015. MetaNetX MNXR81542.
- acyl carrier protein + H2O => apoprotein + H+ + Pantetheine 4-phosphate in the cytosol. [acyl-carrier-protein] phosphodiesterase (EC 3.1.4.14), encoded by SDB_RS04525. MetaNetX MNXR81549.

Subsystem: CoA synthesis